Organism: Rattus norvegicus
Category: Metabolite Pathway / Metabolic
Propagated by homology from SMP0025774

## Reactions among these elements
1. Dihydroxyacetone phosphate + NADH => Glycerol 3-phosphate + NAD; catalyst: Glycerol-3-phosphate dehydrogenase [NAD(+)], cytoplasmic
2. Stearidonoyl-CoA + Glycerol 3-phosphate => Coenzyme A + LysoPA(18:4(6Z,9Z,12Z,15Z)/0:0); catalyst: Glycerol-3-phosphate acyltransferase (Gpat2)
3. LysoPA(18:4(6Z,9Z,12Z,15Z)/0:0) + Pentadecanoyl-CoA => Coenzyme A + PA(18:4(6Z,9Z,12Z,15Z)/15:0); catalyst: 1-Acyl-sn-glycerol-3-phosphate acyltransferase
4. PA(18:4(6Z,9Z,12Z,15Z)/15:0) + Water => DG(18:4(6Z,9Z,12Z,15Z)/15:0/0:0) + Phosphate; catalyst: Phosphatidate phosphatase
5. DG(18:4(6Z,9Z,12Z,15Z)/15:0/0:0) + Eicosatetraenoyl-CoA => TG(18:4(6Z,9Z,12Z,15Z)/15:0/20:4(8Z,11Z,14Z,17Z)) + Coenzyme A; catalyst: Diacylglycerol O-acyltransferase

## Proteins
Glycerol-3-phosphate dehydrogenase [NAD(+)], cytoplasmic (Gpd1, Q5I0F4)

## Metabolites
Coenzyme A; DG(18:4(6Z,9Z,12Z,15Z)/15:0/0:0); Dihydroxyacetone phosphate; Eicosatetraenoyl-CoA; Glycerol 3-phosphate; Hydrogen Ion; LysoPA(18:4(6Z,9Z,12Z,15Z)/0:0); NAD; NADH; PA(18:4(6Z,9Z,12Z,15Z)/15:0); Pentadecanoyl-CoA; Phosphate; Stearidonoyl-CoA; TG(18:4(6Z,9Z,12Z,15Z)/15:0/20:4(8Z,11Z,14Z,17Z)); Water

## Summary
A triglyceride (TG, triacylglycerol, TAG, or triacylglyceride) is an ester derived from glycerol and three fatty acids. Triglycerides are the main constituents of body fat in humans and other animals, as well as vegetable fat. They are also present in the blood to enable the bidirectional transference of adipose fat and blood glucose from the liver, and are a major component of human skin oils. (Wikipedia) De novo biosynthesis of triglycerides is also known as the phosphatidic acid pathway, and it is mainly associated with the liver and adipose tissue. All membrane-localized enzymes are coloured dark green in the image. First, dihydroxyacetone phosphate (or glycerone phosphate) from glycolysis is used by the cytosolic enzyme glycerol-3-phosphate dehydrogenase [NAD(+)] to synthesize sn-glycerol 3-phosphate. Second, the mitochondrial outer membrane enzyme glycerol-3-phosphate acyltransferase esterifies an acyl-group to the sn-1 position of sn-glycerol 3-phosphate to form 1-acyl-sn-glycerol 3-phosphate (lysophosphatidic acid or LPA). The next three steps are localized to the endoplasmic reticulum membrane. The enzyme 1-acyl-sn-glycerol-3-phosphate acyltransferase converts LPA into phosphatidic acid (1,2-diacyl-sn-glycerol 3-phosphate) by esterifying an acyl-group to the sn-2 position of the glycerol backbone. Next, magnesium-dependent phosphatidate phosphatase catalyzes the conversion of phosphatidic acid into diacylglycerol. Last, the enzyme diacylglycerol O-acyltransferase synthesizes triacylglycerol from diacylglycerol and a fatty acyl-CoA.

## References
PMID 15057822, PMID 22673903

Pathway: De Novo Triacylglycerol Biosynthesis TG(18:4(6Z,9Z,12Z,15Z)/15:0/20:4(8Z,11Z,14Z,17Z)) (SMP0174278, PW175947)